One subsystem of SRR9221964.asm1 (Gibbons-Lab/2021_microbiome_course_data), a genome-scale metabolic model of an organism or community that the file does not name: 17 reactions and 9 genes.
The model file names no subsystems; reactions are grouped by the subsystem or pathway that their identifiers have in BiGG, VMH, KEGG or MetaCyc, so a group may be only a fragment of its pathway.

1. Ampicilin  transport out via proton antiport TtgABC system  cytoplasmexternal
   Ampicillin [cytosol] + H+ [periplasm] → Ampicillin [extracellular space] + H+ [cytosol]
   Genes: (k141_1081_1 and k141_187_2 and k141_2061_1) or (k141_1824_2 and k141_1824_3 and k141_1824_4)

2. Ampicilin  transport out via proton antiport TtgABC system  periplasmexternal
   Ampicillin [periplasm] + H+ [periplasm] → Ampicillin [extracellular space] + H+ [cytosol]
   Genes: (k141_1081_1 and k141_187_2 and k141_2061_1) or (k141_1824_2 and k141_1824_3 and k141_1824_4)

3. Chloramphenicol extrusion
   Chloramphenicol [cytosol] + H+ [periplasm] → Chloramphenicol [extracellular space] + H+ [cytosol]
   Genes: (k141_1081_1 and k141_187_2 and k141_2061_1) or (k141_1824_2 and k141_1824_3 and k141_1824_4)

4. Chloramphenicol extrusion via ABC system
   ATP [cytosol] + Chloramphenicol [cytosol] + H2O [cytosol] → ADP [cytosol] + Chloramphenicol [extracellular space] + H+ [cytosol] + Phosphate [cytosol]
   Genes: k141_698_159

5. Formaldehyde extrusion pump
   Formaldehyde [cytosol] + H+ [periplasm] → Formaldehyde [extracellular space] + H+ [cytosol]
   Genes: k141_1081_1 and k141_187_2

6. Formaldehyde extrusion  pp
   Formaldehyde [cytosol] + H+ [periplasm] → Formaldehyde [periplasm] + H+ [cytosol]
   Genes: k141_1000_2

7. Indole 3 acetic acid export  periplasm
   H+ [periplasm] + Indole 3 acetate [cytosol] → H+ [cytosol] + Indole 3 acetate [periplasm]
   Genes: k141_858_5

8. Indole transport out via proton antiport  cytosolexternal
   H+ [periplasm] + Indole [cytosol] → H+ [cytosol] + Indole [extracellular space]
   Genes: (k141_1081_1 and k141_187_2 and k141_2061_1) or (k141_1824_2 and k141_1824_3 and k141_1824_4)

9. Indole transport out via proton antiport  periplasmexternal
   H+ [periplasm] + Indole [periplasm] → H+ [cytosol] + Indole [extracellular space]
   Genes: (k141_1081_1 and k141_187_2 and k141_2061_1) or (k141_1824_2 and k141_1824_3 and k141_1824_4)

10. M xylene  transport out via proton antiport  cytosolexternal
   H+ [periplasm] + M-Xylene [cytosol] → H+ [cytosol] + M-Xylene [extracellular space]
   Genes: (k141_1081_1 and k141_187_2 and k141_2061_1) or (k141_1824_2 and k141_1824_3 and k141_1824_4)

11. M xylene transport out via proton antiport  periplasmexternal
   H+ [periplasm] + M-Xylene [periplasm] → H+ [cytosol] + M-Xylene [extracellular space]
   Genes: (k141_1081_1 and k141_187_2 and k141_2061_1) or (k141_1824_2 and k141_1824_3 and k141_1824_4)

12. Phenylethanol extrusiont via ABC system
   ATP [cytosol] + H2O [cytosol] + Phenylethyl alcohol [cytosol] → ADP [cytosol] + H+ [cytosol] + Phenylethyl alcohol [extracellular space] + Phosphate [cytosol]
   Genes: k141_698_159

13. P xylene  transport out via proton antiport  cytosolexternal
   H+ [periplasm] + P-methyltoluene [cytosol] → H+ [cytosol] + P-methyltoluene [extracellular space]
   Genes: (k141_1081_1 and k141_187_2 and k141_2061_1) or (k141_1824_2 and k141_1824_3 and k141_1824_4)

14. P xylene transport out via proton antiport  periplasmexternal
   H+ [periplasm] + P-methyltoluene [periplasm] → H+ [cytosol] + P-methyltoluene [extracellular space]
   Genes: (k141_1081_1 and k141_187_2 and k141_2061_1) or (k141_1824_2 and k141_1824_3 and k141_1824_4)

15. Toluene  transport out via proton antiport  cytosolexternal
   H+ [periplasm] + Toluene [cytosol] → H+ [cytosol] + Toluene [extracellular space]
   Genes: (k141_1081_1 and k141_187_2 and k141_2061_1) or (k141_1824_2 and k141_1824_3 and k141_1824_4)

16. Toluene transport out via proton antiport  periplasmexternal
   H+ [periplasm] + Toluene [periplasm] → H+ [cytosol] + Toluene [extracellular space]
   Genes: (k141_1081_1 and k141_187_2 and k141_2061_1) or (k141_1824_2 and k141_1824_3 and k141_1824_4)

17. Tetracycline transport via TtgABC  system
   H+ [periplasm] + Tetracycline [cytosol] → H+ [cytosol] + Tetracycline [extracellular space]
   Genes: (k141_1081_1 and k141_187_2 and k141_2061_1) or (k141_1824_2 and k141_1824_3 and k141_1824_4)

Genes: k141_1081_1, k141_187_2, k141_2061_1, k141_1824_2, k141_1824_3, k141_1824_4, k141_698_159, k141_1000_2, k141_858_5

Subsystem: Transport, solvent extrusion